One subsystem of SRR9275519.asm1 (Gibbons-Lab/2021_microbiome_course_data), a genome-scale metabolic model of an organism or community that the file does not name: 13 reactions and 13 genes.
The model file names no subsystems; reactions are grouped by the subsystem or pathway that their identifiers have in BiGG, VMH, KEGG or MetaCyc, so a group may be only a fragment of its pathway.

- 3-Sulfino-L-alanine + 2-Oxoglutarate + H+ ⇌ 3-Sulfinopyruvate + L-Glutamate in the cytosol. 3-sulfino-alanine transaminase (irreversible) (EC 2.6.1.1), encoded by k141_45_284.
- Cys Gly + H2O → L-Cysteine + Glycine in the cytosol. Alanyl aminopeptidase (cys-gly) (EC 3.4.11.1, 3.4.11.2, 3.4.11.23, 3.4.13.-, 3.4.13.18), encoded by k141_26_119 or k141_28_6.
- L-Cysteine + H2O → Hydrogen sulfide + Ammonium + Pyruvate in the cytosol. Cysteine Desulfhydrase (EC 4.4.1.1, 4.4.1.28, 4.4.1.8), encoded by k141_45_23 or k141_45_40 or k141_46_181.
- O-Acetyl-L-serine + Hydrogen sulfide → Acetate + L-Cysteine + H+ in the cytosol. Cysteine synthase (EC 2.5.1.47, 2.5.1.65), encoded by k141_20_70 or k141_45_41.
- L-Cysteine ⇌ L-Alanine + Sulfur in the cytosol. Cysteine desulfurase, encoded by k141_46_101.
- 2-Oxoglutarate + L-Cysteine → L-Glutamate + Mercaptopyruvate in the cytosol. Cysteine transaminase (EC 2.6.1.1, 2.6.1.3), encoded by k141_43_13 or k141_45_284.
- O-Acetyl-L-serine + Hydrogen sulfide → Acetate + L-Cysteine + H+ in the cytosol. Cysteine synthase (EC 2.5.1.47, 2.5.1.65), encoded by k141_45_41.
- 3-Sulfino-L-alanine + 2-Oxoglutarate + H+ → 3-Sulfinopyruvate + L-Glutamate in the cytosol. ASPA2, encoded by k141_45_284.
- 3'-Phosphoadenylyl sulfate + Reduced thioredoxin → 2 H+ + Adenosine 3',5'-bisphosphate + Sulfite + Oxidized thioredoxin in the cytosol. Phosphoadenylyl-sulfate reductase (thioredoxin) (EC 1.8.4.8), encoded by k141_7_16.
- Acetyl-CoA + L-Serine ⇌ O-Acetyl-L-serine + CoA in the cytosol. Serine O-acetyltransferase (EC 2.3.1.30), encoded by k141_26_163 or k141_4_6.
- O-Acetyl-L-serine + Reduced thioredoxin + Thiosulfate → Acetate + L-Cysteine + H+ + Sulfite + Oxidized thioredoxin in the cytosol. Cysteine synthase  Thiosulfate (EC 2.5.1.47, 2.5.1.49, 4.2.99.8), encoded by k141_20_70 or k141_45_41.
- O-Acetyl-L-serine + Thiosulfate → Acetate + S-Sulfo-L-cysteine in the cytosol. O-acetyl-L-serine sulfhydrylase (EC 2.5.1.47), encoded by k141_45_23 or k141_45_41.
- 2 Reduced glutathione + S-Sulfo-L-cysteine → L-Cysteine + Oxidized glutathione + H+ + Sulfite in the cytosol. S-sulfo-L-cysteine sulfite lyase, no gene assigned.

Subsystem: Cysteine Metabolism